MJR8396C (wtscott31/megasphaera-mjr8396c-gem), a genome-scale metabolic model of an organism or community that the file does not name: subsystems with one or two reactions (part 1 of 3)

PPI-HYD
- H2O + PPi -> 2 Phosphate + H+ in the cytosol. diphosphate phosphohydrolase (EC 3.6.1.1), encoded by KQ958186_1_2 or KQ958206_1_115.
- H2O + Triphosphate -> PPi + Phosphate + H+ in the cytosol. Triphosphate phosphohydrolase (EC 3.6.1.1), encoded by KQ958186_1_2 or KQ958206_1_115.

(aminomethyl)phosphonate degradation
- H2O + PPi -> 2 Phosphate + H+ in the cytosol. diphosphate phosphohydrolase (EC 3.6.1.1), encoded by KQ958186_1_2 or KQ958206_1_115.
- H2O + Triphosphate -> PPi + Phosphate + H+ in the cytosol. Triphosphate phosphohydrolase (EC 3.6.1.1), encoded by KQ958186_1_2 or KQ958206_1_115.

glyphosate degradation III
- H2O + PPi -> 2 Phosphate + H+ in the cytosol. diphosphate phosphohydrolase (EC 3.6.1.1), encoded by KQ958186_1_2 or KQ958206_1_115.
- H2O + Triphosphate -> PPi + Phosphate + H+ in the cytosol. Triphosphate phosphohydrolase (EC 3.6.1.1), encoded by KQ958186_1_2 or KQ958206_1_115.

glycolate and glyoxylate degradation I
- H+ + 2 Glyoxalate -> CO2 + Tartronate semialdehyde in the cytosol. glyoxylate carboxy-lyase (dimerizing; tartronate-semialdehyde-forming) (EC 4.1.1.47), encoded by KQ958143_1_24 or KQ958207_1_21.
- ATP + Glycerate -> H+ + ADP + 2-Phospho-D-glycerate in the cytosol. ATP:(R)-glycerate 2-phosphotransferase (EC 2.7.1.165), encoded by KQ958203_1_80.

long chain fatty acid ester synthesis (engineered)
- H+ + Pyruvate + TPP -> CO2 + 2-Hydroxyethyl-ThPP in the cytosol. pyruvate:thiamin diphosphate acetaldehydetransferase (decarboxylating) (EC 2.2.1.6), encoded by KQ958143_1_24 or KQ958207_1_21.
- H+ + 4MOP -> CO2 + 3-Methylbutanal in the cytosol. 4-Methyl-2-oxopentanoate decarboxylase (EC 4.1.1.72), no gene assigned.

pyruvate fermentation to acetoin III
- H+ + Pyruvate + TPP -> CO2 + 2-Hydroxyethyl-ThPP in the cytosol. pyruvate:thiamin diphosphate acetaldehydetransferase (decarboxylating) (EC 2.2.1.6), encoded by KQ958143_1_24 or KQ958207_1_21.
- H+ + 4MOP -> CO2 + 3-Methylbutanal in the cytosol. 4-Methyl-2-oxopentanoate decarboxylase (EC 4.1.1.72), no gene assigned.

dipyrromethane cofactor biosynthesis
- H2O + 4 Porphobilinogen -> 4 NH3 + Hydroxymethylbilane in the cytosol. porphobilinogen:(4-[2-carboxyethyl]-3-[carboxymethyl]pyrrol-2-yl)methyltransferase (hydrolysing) (EC 2.5.1.61), encoded by KQ958176_1_30.

NA-F0F1ATPSYN
- H2O + ATP -> Phosphate + H+ + ADP in the cytosol. ATP phosphohydrolase (protein-secreting) (EC 7.1.2.2), encoded by KQ958176_1_13 or KQ958172_1_47 or KQ958205_1_9 or KQ958206_1_92.
- Phosphate [cytosol] + H+ [cytosol] + ADP [cytosol] + 4 Na+ [extracellular space] -> H2O [cytosol] + ATP [cytosol] + 4 Na+ [cytosol]. Na+ F1FO ATP synthase (EC 7.2.2.1), encoded by KQ958176_1_13.

PI-ABC-TRANS
- H2O + ATP -> Phosphate + H+ + ADP in the cytosol. ATP phosphohydrolase (protein-secreting) (EC 7.1.2.2), encoded by KQ958176_1_13 or KQ958172_1_47 or KQ958205_1_9 or KQ958206_1_92.
- H2O [cytosol] + ATP [cytosol] + Phosphate [extracellular space] -> 2 Phosphate [cytosol] + H+ [cytosol] + ADP [cytosol]. phosphate-transporting ATPase (EC 7.3.2.1), encoded by KQ958144_1_62 or KQ958151_1_67.

arsenate detoxification III (mycothiol)
- H2O + ATP -> Phosphate + H+ + ADP in the cytosol. ATP phosphohydrolase (protein-secreting) (EC 7.1.2.2), encoded by KQ958176_1_13 or KQ958172_1_47 or KQ958205_1_9 or KQ958206_1_92.
- H2O [cytosol] + ATP [cytosol] + Arsenite [cytosol] -> Phosphate [cytosol] + H+ [cytosol] + ADP [cytosol] + Arsenite [extracellular space]. arsenite efflux via ATP hydrolysis (periplasm) (EC 7.3.2.7), encoded by KQ958172_1_47.

arsenate detoxification II
- H2O + ATP -> Phosphate + H+ + ADP in the cytosol. ATP phosphohydrolase (protein-secreting) (EC 7.1.2.2), encoded by KQ958176_1_13 or KQ958172_1_47 or KQ958205_1_9 or KQ958206_1_92.
- H2O [cytosol] + ATP [cytosol] + Arsenite [cytosol] -> Phosphate [cytosol] + H+ [cytosol] + ADP [cytosol] + Arsenite [extracellular space]. arsenite efflux via ATP hydrolysis (periplasm) (EC 7.3.2.7), encoded by KQ958172_1_47.

molybdenum cofactor biosynthesis
- H2O + ATP -> Phosphate + H+ + ADP in the cytosol. ATP phosphohydrolase (protein-secreting) (EC 7.1.2.2), encoded by KQ958176_1_13 or KQ958172_1_47 or KQ958205_1_9 or KQ958206_1_92.
- H2O [cytosol] + ATP [cytosol] + Molybdate [extracellular space] -> Phosphate [cytosol] + H+ [cytosol] + ADP [cytosol] + Molybdate [cytosol]. ATP phosphohydrolase (molybdate-importing) (EC 3.6.3.29, 3.A.1.8.-), no gene assigned.

roxarsone degradation I
- H2O + ATP -> Phosphate + H+ + ADP in the cytosol. ATP phosphohydrolase (protein-secreting) (EC 7.1.2.2), encoded by KQ958176_1_13 or KQ958172_1_47 or KQ958205_1_9 or KQ958206_1_92.
- H2O [cytosol] + ATP [cytosol] + Arsenite [cytosol] -> Phosphate [cytosol] + H+ [cytosol] + ADP [cytosol] + Arsenite [extracellular space]. arsenite efflux via ATP hydrolysis (periplasm) (EC 7.3.2.7), encoded by KQ958172_1_47.

arsenate detoxification I
- H2O + ATP -> Phosphate + H+ + ADP in the cytosol. ATP phosphohydrolase (protein-secreting) (EC 7.1.2.2), encoded by KQ958176_1_13 or KQ958172_1_47 or KQ958205_1_9 or KQ958206_1_92.
- H2O [cytosol] + ATP [cytosol] + Phosphate [extracellular space] -> 2 Phosphate [cytosol] + H+ [cytosol] + ADP [cytosol]. phosphate-transporting ATPase (EC 7.3.2.1), encoded by KQ958144_1_62 or KQ958151_1_67.

PWY-8421
- H2O + ATP -> Phosphate + H+ + ADP in the cytosol. ATP phosphohydrolase (protein-secreting) (EC 7.1.2.2), encoded by KQ958176_1_13 or KQ958172_1_47 or KQ958205_1_9 or KQ958206_1_92.

PWY-8422
- H2O + ATP -> Phosphate + H+ + ADP in the cytosol. ATP phosphohydrolase (protein-secreting) (EC 7.1.2.2), encoded by KQ958176_1_13 or KQ958172_1_47 or KQ958205_1_9 or KQ958206_1_92.

PWY-8423
- H2O + ATP -> Phosphate + H+ + ADP in the cytosol. ATP phosphohydrolase (protein-secreting) (EC 7.1.2.2), encoded by KQ958176_1_13 or KQ958172_1_47 or KQ958205_1_9 or KQ958206_1_92.

PWY2B4Q-9
- H2O + ATP -> Phosphate + H+ + ADP in the cytosol. ATP phosphohydrolase (protein-secreting) (EC 7.1.2.2), encoded by KQ958176_1_13 or KQ958172_1_47 or KQ958205_1_9 or KQ958206_1_92.

NAD salvage pathway III (to nicotinamide riboside)
- H2O + NAD -> 2 H+ + AMP + Nicotinamide ribonucleotide in the cytosol. NAD+ phosphohydrolase (EC 3.6.1.23, 3.6.1.9), encoded by KQ958206_1_115.
- H2O + Deamido-NAD -> 2 H+ + AMP + Nicotinate ribonucleotide in the cytosol. Deamino-NAD+ nucleotidohydrolase (EC 3.6.1.23, 3.6.1.9), encoded by KQ958206_1_115.

NAD salvage pathway II (PNC IV cycle)
- H2O + NAD -> 2 H+ + AMP + Nicotinamide ribonucleotide in the cytosol. NAD+ phosphohydrolase (EC 3.6.1.23, 3.6.1.9), encoded by KQ958206_1_115.
- H2O + Deamido-NAD -> 2 H+ + AMP + Nicotinate ribonucleotide in the cytosol. Deamino-NAD+ nucleotidohydrolase (EC 3.6.1.23, 3.6.1.9), encoded by KQ958206_1_115.

L-glutamine degradation II
- H+ + NADPH + 2-Oxoglutarate + L-Glutamine -> NADP + 2 L-Glutamate in the cytosol. L-Glutamate:NADP+ oxidoreductase (transaminating) (EC 1.4.1.13), encoded by KQ958143_1_11 and KQ958198_1_35.
- H2O + NADP + L-Glutamate <-> H+ + NH3 + NADPH + 2-Oxoglutarate in the cytosol. L-Glutamate:NADP+ oxidoreductase (deaminating) (EC 1.4.1.3, 1.4.1.4), encoded by (KQ958143_1_11 and KQ958198_1_35) or KQ958209_1_10.

polyphosphate metabolism
- PPi + ATP <-> ADP + Triphosphate in the cytosol. polyphosphate kinase (EC 2.7.4.1), encoded by KQ958206_1_101.
- Phosphate + ATP -> PPi + ADP in the cytosol. polyphosphate kinase (EC 2.7.4.1), encoded by KQ958206_1_101.

guadinomine B biosynthesis
- H2O + CO2 + NH3 + 2 ATP -> Phosphate + 3 H+ + 2 ADP + Carbamoylphosphate in the cytosol. Carbon-dioxide:ammonia ligase (ADP-forming,carbamate-phosphorylating) (EC 6.3.4.16), encoded by KQ958144_1_46.
- ATP + Carbamate <-> ADP + Carbamoylphosphate in the cytosol. ATP:carbamate phosphotransferase (EC 2.7.2.2), encoded by KQ958170_1_33.

flavin biosynthesis IV (mammalian)
- Riboflavin + ATP -> H+ + ADP + FMN in the cytosol. ATP:riboflavin 5'-phosphotransferase (EC 2.7.1.26), encoded by KQ958203_1_33.
- ATP + FMN <-> PPi + FAD in the cytosol. ATP:FMN adenylyltransferase (EC 2.7.7.2), encoded by KQ958203_1_33.

S-adenosyl-L-methionine biosynthesis
- H2O + ATP + L-Methionine -> PPi + Phosphate + H+ + S-Adenosyl-L-methionine in the cytosol. ATP:L-methionine S-adenosyltransferase (EC 2.5.1.6), encoded by KQ958150_1_17 or KQ958206_1_139.
- H2O + ATP + Selenomethionine -> PPi + Phosphate + H+ + Se-Adenosylselenomethionine in the cytosol. ATP:L-selenomethione S-adenosyltransferase (EC 2.5.1.6), encoded by KQ958150_1_17 or KQ958206_1_139.

spermine biosynthesis
- H+ + S-Adenosyl-L-methionine -> CO2 + S-Adenosylmethioninamine in the cytosol. S-adenosyl-L-methionine carboxy-lyase [(5-deoxy-5-adenosyl)(3-aminopropyl)methylsulfonium-forming] (EC 4.1.1.50), encoded by KQ958206_1_128.
- S-Adenosylmethioninamine + Spermidine <-> H+ + 5-Methylthioadenosine + Spermine in the cytosol. S-adenosylmethioninamine:spermidine 3-aminopropyltransferase (EC 2.5.1.16), no gene assigned.

spermidine biosynthesis III
- H+ + S-Adenosyl-L-methionine -> CO2 + S-Adenosylmethioninamine in the cytosol. S-adenosyl-L-methionine carboxy-lyase [(5-deoxy-5-adenosyl)(3-aminopropyl)methylsulfonium-forming] (EC 4.1.1.50), encoded by KQ958206_1_128.
- H+ + L-Arginine -> CO2 + Agmatine in the cytosol. L-arginine carboxy-lyase (agmatine-forming) (EC 4.1.1.19), encoded by KQ958144_1_53 or KQ958147_1_41.

methylglyoxal degradation VII
- H2O + NAD + 2-Oxopropanal -> 2 H+ + Pyruvate + NADH in the cytosol. Pyruvaldehyde:NAD+ oxidoreductase (EC 1.2.1.22), encoded by KQ958206_1_13 or KQ958207_1_45.

L-rhamnose degradation II
- H2O + NAD + 2-Oxopropanal -> 2 H+ + Pyruvate + NADH in the cytosol. Pyruvaldehyde:NAD+ oxidoreductase (EC 1.2.1.22), encoded by KQ958206_1_13 or KQ958207_1_45.
- H2O + NAD + L-Lactaldehyde -> 2 H+ + L-Lactate + NADH in the cytosol. (S)-lactaldehyde:NAD+ oxidoreductase (EC 1.2.1.21), encoded by KQ958206_1_13 or KQ958207_1_45.

L-lactaldehyde degradation (aerobic)
- H2O + NAD + 2-Oxopropanal -> 2 H+ + Pyruvate + NADH in the cytosol. Pyruvaldehyde:NAD+ oxidoreductase (EC 1.2.1.22), encoded by KQ958206_1_13 or KQ958207_1_45.
- H2O + NAD + L-Lactaldehyde -> 2 H+ + L-Lactate + NADH in the cytosol. (S)-lactaldehyde:NAD+ oxidoreductase (EC 1.2.1.21), encoded by KQ958206_1_13 or KQ958207_1_45.

L-malate degradation II
- NAD + L-Malate -> CO2 + Pyruvate + NADH in the cytosol. (S)-malate:NAD+ oxidoreductase (decarboxylating) (EC 1.1.1.38), encoded by KQ958201_1_15 or KQ958206_1_14.
- H+ + Oxaloacetate -> CO2 + Pyruvate in the cytosol. oxaloacetate carboxy-lyase (pyruvate-forming) (EC 1.1.1.38), encoded by KQ958155_1_11 or KQ958176_1_71 or KQ958179_1_11 or KQ958201_1_15 or KQ958206_1_14.

2-aminoethylphosphonate degradation I
- NAD + CoA + Acetaldehyde <-> H+ + NADH + Acetyl-CoA in the cytosol. acetaldehyde:NAD+ oxidoreductase (CoA-acetylating) (EC 1.2.1.10), encoded by KQ958150_1_6.
- NAD + CoA + Butanal <-> H+ + NADH + Butyryl-CoA in the cytosol. butanal:NAD+ oxidoreductase (CoA-acylating) (EC 1.2.1.10), encoded by KQ958150_1_6.

2-hydroxypenta-2,4-dienoate degradation
- NAD + CoA + Acetaldehyde <-> H+ + NADH + Acetyl-CoA in the cytosol. acetaldehyde:NAD+ oxidoreductase (CoA-acetylating) (EC 1.2.1.10), encoded by KQ958150_1_6.
- NAD + CoA + Butanal <-> H+ + NADH + Butyryl-CoA in the cytosol. butanal:NAD+ oxidoreductase (CoA-acylating) (EC 1.2.1.10), encoded by KQ958150_1_6.

L-threonine degradation IV
- NAD + CoA + Acetaldehyde <-> H+ + NADH + Acetyl-CoA in the cytosol. acetaldehyde:NAD+ oxidoreductase (CoA-acetylating) (EC 1.2.1.10), encoded by KQ958150_1_6.
- NAD + CoA + Butanal <-> H+ + NADH + Butyryl-CoA in the cytosol. butanal:NAD+ oxidoreductase (CoA-acylating) (EC 1.2.1.10), encoded by KQ958150_1_6.

triethylamine degradation
- NAD + CoA + Acetaldehyde <-> H+ + NADH + Acetyl-CoA in the cytosol. acetaldehyde:NAD+ oxidoreductase (CoA-acetylating) (EC 1.2.1.10), encoded by KQ958150_1_6.
- NAD + CoA + Butanal <-> H+ + NADH + Butyryl-CoA in the cytosol. butanal:NAD+ oxidoreductase (CoA-acylating) (EC 1.2.1.10), encoded by KQ958150_1_6.

2-deoxy-D-ribose degradation I
- NAD + CoA + Acetaldehyde <-> H+ + NADH + Acetyl-CoA in the cytosol. acetaldehyde:NAD+ oxidoreductase (CoA-acetylating) (EC 1.2.1.10), encoded by KQ958150_1_6.
- NAD + CoA + Butanal <-> H+ + NADH + Butyryl-CoA in the cytosol. butanal:NAD+ oxidoreductase (CoA-acylating) (EC 1.2.1.10), encoded by KQ958150_1_6.

sulfoacetaldehyde degradation IV
- NAD + CoA + Acetaldehyde <-> H+ + NADH + Acetyl-CoA in the cytosol. acetaldehyde:NAD+ oxidoreductase (CoA-acetylating) (EC 1.2.1.10), encoded by KQ958150_1_6.
- NAD + CoA + Butanal <-> H+ + NADH + Butyryl-CoA in the cytosol. butanal:NAD+ oxidoreductase (CoA-acylating) (EC 1.2.1.10), encoded by KQ958150_1_6.

sulfoacetaldehyde degradation I
- Phosphate + Acetyl-CoA <-> CoA + Acetylphosphate in the cytosol. acetyl-CoA:phosphate acetyltransferase (EC 2.3.1.8), encoded by KQ958144_1_84 or KQ958144_1_85 or KQ958198_1_57.
- Phosphate + Sulfoacetaldehyde -> Acetylphosphate + Sulfite in the cytosol. acetyl-phosphate:sulfite S-acetyltransferase (acyl-phosphate hydrolysing, 2-oxoethyl-forming) (EC 2.3.3.15), encoded by KQ958207_1_21.

sulfolactate degradation II
- Phosphate + Acetyl-CoA <-> CoA + Acetylphosphate in the cytosol. acetyl-CoA:phosphate acetyltransferase (EC 2.3.1.8), encoded by KQ958144_1_84 or KQ958144_1_85 or KQ958198_1_57.
- Phosphate + Sulfoacetaldehyde -> Acetylphosphate + Sulfite in the cytosol. acetyl-phosphate:sulfite S-acetyltransferase (acyl-phosphate hydrolysing, 2-oxoethyl-forming) (EC 2.3.3.15), encoded by KQ958207_1_21.

L-alanine degradation II (to D-lactate)
- H2O + NAD + L-Glutamate <-> H+ + NH3 + 2-Oxoglutarate + NADH in the cytosol. L-Glutamate:NAD+ oxidoreductase (deaminating) (EC 1.4.1.2), encoded by KQ958209_1_10.

L-glutamate degradation I
- H2O + NAD + L-Glutamate <-> H+ + NH3 + 2-Oxoglutarate + NADH in the cytosol. L-Glutamate:NAD+ oxidoreductase (deaminating) (EC 1.4.1.2), encoded by KQ958209_1_10.

L-glutamate biosynthesis II
- H2O + NAD + L-Glutamate <-> H+ + NH3 + 2-Oxoglutarate + NADH in the cytosol. L-Glutamate:NAD+ oxidoreductase (deaminating) (EC 1.4.1.2), encoded by KQ958209_1_10.
- H2O + NADP + L-Glutamate <-> H+ + NH3 + NADPH + 2-Oxoglutarate in the cytosol. L-Glutamate:NADP+ oxidoreductase (deaminating) (EC 1.4.1.3, 1.4.1.4), encoded by (KQ958143_1_11 and KQ958198_1_35) or KQ958209_1_10.

L-glutamate degradation X
- H2O + NAD + L-Glutamate <-> H+ + NH3 + 2-Oxoglutarate + NADH in the cytosol. L-Glutamate:NAD+ oxidoreductase (deaminating) (EC 1.4.1.2), encoded by KQ958209_1_10.
- H2O + NADP + L-Glutamate <-> H+ + NH3 + NADPH + 2-Oxoglutarate in the cytosol. L-Glutamate:NADP+ oxidoreductase (deaminating) (EC 1.4.1.3, 1.4.1.4), encoded by (KQ958143_1_11 and KQ958198_1_35) or KQ958209_1_10.

ethene biosynthesis IV (engineered)
- H2O + NAD + L-Glutamate <-> H+ + NH3 + 2-Oxoglutarate + NADH in the cytosol. L-Glutamate:NAD+ oxidoreductase (deaminating) (EC 1.4.1.2), encoded by KQ958209_1_10.

L-glutamate biosynthesis III
- H2O + NADP + L-Glutamate <-> H+ + NH3 + NADPH + 2-Oxoglutarate in the cytosol. L-Glutamate:NADP+ oxidoreductase (deaminating) (EC 1.4.1.3, 1.4.1.4), encoded by (KQ958143_1_11 and KQ958198_1_35) or KQ958209_1_10.

ammonia assimilation cycle II
- H2O + NADP + L-Glutamate <-> H+ + NH3 + NADPH + 2-Oxoglutarate in the cytosol. L-Glutamate:NADP+ oxidoreductase (deaminating) (EC 1.4.1.3, 1.4.1.4), encoded by (KQ958143_1_11 and KQ958198_1_35) or KQ958209_1_10.
- 2 H+ + 2-Oxoglutarate + L-Glutamine + 2 Reducedferredoxin -> 2 L-Glutamate + 2 Oxidizedferredoxin in the cytosol. L-Glutamate:ferredoxin oxidoreductase (transaminating) (EC 1.4.7.1), encoded by KQ958143_1_11.

trans-4-hydroxy-L-proline degradation II
- H2O + NADP + 2,5-Dioxopentanoate <-> 2 H+ + NADPH + 2-Oxoglutarate in the cytosol. 2,5-dioxopentanoate:NADP+ 5-oxidoreductase (EC 1.2.1.3), encoded by KQ958206_1_13 or KQ958207_1_45.

L-arabinose degradation III
- H2O + NADP + 2,5-Dioxopentanoate <-> 2 H+ + NADPH + 2-Oxoglutarate in the cytosol. 2,5-dioxopentanoate:NADP+ 5-oxidoreductase (EC 1.2.1.3), encoded by KQ958206_1_13 or KQ958207_1_45.
- L-Arabinonate -> H2O + 2-Dehydro-3-deoxy-L-pentonate in the cytosol. L-Arabinonate hydro-lyase (EC 4.2.1.25), encoded by KQ958143_1_22 or KQ958147_1_26.

D-galacturonate degradation II
- H+ + 5-Dehydro-4-deoxy-D-glucarate -> H2O + CO2 + 2,5-Dioxopentanoate in the cytosol. 5-Dehydro-4-deoxy-D-glucarate hydro-lyase (decarboxylating) (EC 4.2.1.41), no gene assigned.
- H2O + NADP + 2,5-Dioxopentanoate <-> 2 H+ + NADPH + 2-Oxoglutarate in the cytosol. 2,5-dioxopentanoate:NADP+ 5-oxidoreductase (EC 1.2.1.3), encoded by KQ958206_1_13 or KQ958207_1_45.

D-glucarate degradation II
- H+ + 5-Dehydro-4-deoxy-D-glucarate -> H2O + CO2 + 2,5-Dioxopentanoate in the cytosol. 5-Dehydro-4-deoxy-D-glucarate hydro-lyase (decarboxylating) (EC 4.2.1.41), no gene assigned.
- H2O + NADP + 2,5-Dioxopentanoate <-> 2 H+ + NADPH + 2-Oxoglutarate in the cytosol. 2,5-dioxopentanoate:NADP+ 5-oxidoreductase (EC 1.2.1.3), encoded by KQ958206_1_13 or KQ958207_1_45.

D-glucuronate degradation II
- H+ + 5-Dehydro-4-deoxy-D-glucarate -> H2O + CO2 + 2,5-Dioxopentanoate in the cytosol. 5-Dehydro-4-deoxy-D-glucarate hydro-lyase (decarboxylating) (EC 4.2.1.41), no gene assigned.
- H2O + NADP + 2,5-Dioxopentanoate <-> 2 H+ + NADPH + 2-Oxoglutarate in the cytosol. 2,5-dioxopentanoate:NADP+ 5-oxidoreductase (EC 1.2.1.3), encoded by KQ958206_1_13 or KQ958207_1_45.

L-lyxonate degradation
- H2O + NADP + 2,5-Dioxopentanoate <-> 2 H+ + NADPH + 2-Oxoglutarate in the cytosol. 2,5-dioxopentanoate:NADP+ 5-oxidoreductase (EC 1.2.1.3), encoded by KQ958206_1_13 or KQ958207_1_45.

D-xylose degradation V
- H2O + NADP + 2,5-Dioxopentanoate <-> 2 H+ + NADPH + 2-Oxoglutarate in the cytosol. 2,5-dioxopentanoate:NADP+ 5-oxidoreductase (EC 1.2.1.3), encoded by KQ958206_1_13 or KQ958207_1_45.
- D-Xylonate -> H2O + 2-Dehydro-3-deoxy-D-xylonate in the cytosol. D-Xylonate hydro-lyase (EC 4.2.1.82), encoded by KQ958143_1_22 or KQ958147_1_24 or KQ958147_1_26.

oxalate degradation IV
- 2 H+ + O2 + Oxalate -> 2 CO2 + H2O2 in the cytosol. oxalate:oxygen oxidoreductase (EC 1.2.3.4), encoded by KQ958176_1_15 or KQ958206_1_18.

UDP-alpha-D-glucuronate biosynthesis (from UDP-glucose)
- H2O + 2 NAD + UDP-glucose <-> 3 H+ + 2 NADH + UDPglucuronate in the cytosol. UDP-glucose:NAD+ 6-oxidoreductase (EC 1.1.1.22), encoded by KQ958206_1_160.

teichuronic acid biosynthesis (B. subtilis 168)
- H2O + 2 NAD + UDP-glucose <-> 3 H+ + 2 NADH + UDPglucuronate in the cytosol. UDP-glucose:NAD+ 6-oxidoreductase (EC 1.1.1.22), encoded by KQ958206_1_160.
- UDP-N-acetylglucosamine <-> UDP-N-acetyl-D-galactosamine in the cytosol. UDP-N-acetyl-D-glucosamine 4-epimerase (EC 5.1.3.2), encoded by KQ958166_1_31.

type I lipoteichoic acid biosynthesis (S. aureus)
- Glucose-1-phosphate + UTP <-> PPi + UDP-glucose in the cytosol. UTP:alpha-D-glucose-1-phosphate uridylyltransferase (EC 2.7.7.64, 2.7.7.9), encoded by KQ958184_1_46.
- UTP + beta-L-Arabinose 1-phosphate <-> PPi + UDP-L-arabinose in the cytosol. UTP:beta-L-arabinose-1-phosphate uridylyltransferase (EC 2.7.7.64, 2.7.7.9), encoded by KQ958184_1_46.

glycine degradation (Stickland reaction)
- ATP + Acetate <-> ADP + Acetylphosphate in the cytosol. ATP:acetate phosphotransferase (EC 2.7.2.1), encoded by KQ958172_1_30.
- ATP + Propionate <-> ADP + Propionyl phosphate in the cytosol. ATP:propanoate phosphotransferase (EC 2.7.2.15, 2.7.2.1), encoded by KQ958172_1_30.

glycine biosynthesis III
- Glyoxalate + L-Alanine -> Pyruvate + Glycine in the cytosol. L-Alanine:glyoxylate aminotransferase (EC 2.6.1.44), encoded by KQ958161_1_21 or KQ958190_1_9 or KQ958203_1_31 or KQ958203_1_32 or KQ958206_1_50.

CMP-N-acetylneuraminate biosynthesis II (bacteria)
- H2O + UDP-N-acetylglucosamine -> UDP + N-Acetyl-D-mannosamine in the cytosol. UDP-N-acetyl-D-glucosamine 2-epimerase (EC 5.1.3.14), no gene assigned.

UDP-N-acetyl-D-galactosamine biosynthesis I
- UDP-N-acetylglucosamine <-> UDP-N-acetyl-D-galactosamine in the cytosol. UDP-N-acetyl-D-glucosamine 4-epimerase (EC 5.1.3.2), encoded by KQ958166_1_31.

6-hydroxymethyl-dihydropterin diphosphate biosynthesis III (Chlamydia)
- 3 H2O + GTP -> PPi + 3 H+ + Formate + 2,5-Diamino-6-(5'-phosphoribosylamino)-4-pyrimidineone in the cytosol. GTP 7,8-8,9-dihydrolase (diphosphate-forming) (EC 3.5.4.25), encoded by KQ958151_1_35.

desferrioxamine E biosynthesis
- H+ + L-Lysine -> CO2 + Cadaverine in the cytosol. L-lysine carboxy-lyase (cadaverine-forming) (EC 4.1.1.18), encoded by KQ958144_1_53.

desferrioxamine B biosynthesis
- H+ + L-Lysine -> CO2 + Cadaverine in the cytosol. L-lysine carboxy-lyase (cadaverine-forming) (EC 4.1.1.18), encoded by KQ958144_1_53.

bisucaberin biosynthesis
- H+ + L-Lysine -> CO2 + Cadaverine in the cytosol. L-lysine carboxy-lyase (cadaverine-forming) (EC 4.1.1.18), encoded by KQ958144_1_53.

PWY0-1601
- H+ + L-Lysine -> CO2 + Cadaverine in the cytosol. L-lysine carboxy-lyase (cadaverine-forming) (EC 4.1.1.18), encoded by KQ958144_1_53.

spermidine biosynthesis II
- ATP + L-Aspartate <-> ADP + 4-Phospho-L-aspartate in the cytosol. ATP:L-aspartate 4-phosphotransferase (EC 2.7.2.4), encoded by KQ958153_1_91.
- Phosphate + NADP + L-Aspartate4-semialdehyde <-> H+ + NADPH + 4-Phospho-L-aspartate in the cytosol. L-Aspartate-4-semialdehyde:NADP+ oxidoreductase (phosphorylating) (EC 1.2.1.11), encoded by KQ958188_1_25.

PWY-6559-2
- ATP + L-Aspartate <-> ADP + 4-Phospho-L-aspartate in the cytosol. ATP:L-aspartate 4-phosphotransferase (EC 2.7.2.4), encoded by KQ958153_1_91.
- Phosphate + NADP + L-Aspartate4-semialdehyde <-> H+ + NADPH + 4-Phospho-L-aspartate in the cytosol. L-Aspartate-4-semialdehyde:NADP+ oxidoreductase (phosphorylating) (EC 1.2.1.11), encoded by KQ958188_1_25.

grixazone biosynthesis
- ATP + L-Aspartate <-> ADP + 4-Phospho-L-aspartate in the cytosol. ATP:L-aspartate 4-phosphotransferase (EC 2.7.2.4), encoded by KQ958153_1_91.
- Phosphate + NADP + L-Aspartate4-semialdehyde <-> H+ + NADPH + 4-Phospho-L-aspartate in the cytosol. L-Aspartate-4-semialdehyde:NADP+ oxidoreductase (phosphorylating) (EC 1.2.1.11), encoded by KQ958188_1_25.

L-methionine biosynthesis IV
- ATP + L-Aspartate <-> ADP + 4-Phospho-L-aspartate in the cytosol. ATP:L-aspartate 4-phosphotransferase (EC 2.7.2.4), encoded by KQ958153_1_91.
- Phosphate + NADP + L-Aspartate4-semialdehyde <-> H+ + NADPH + 4-Phospho-L-aspartate in the cytosol. L-Aspartate-4-semialdehyde:NADP+ oxidoreductase (phosphorylating) (EC 1.2.1.11), encoded by KQ958188_1_25.

cremeomycin biosynthesis
- ATP + L-Aspartate <-> ADP + 4-Phospho-L-aspartate in the cytosol. ATP:L-aspartate 4-phosphotransferase (EC 2.7.2.4), encoded by KQ958153_1_91.
- Phosphate + NADP + L-Aspartate4-semialdehyde <-> H+ + NADPH + 4-Phospho-L-aspartate in the cytosol. L-Aspartate-4-semialdehyde:NADP+ oxidoreductase (phosphorylating) (EC 1.2.1.11), encoded by KQ958188_1_25.

PWY-8402
- H2O + L-Asparagine -> NH3 + L-Aspartate in the cytosol. L-Asparagine amidohydrolase (EC 3.5.1.38, 3.5.1.1), encoded by KQ958184_1_42.

L-aspartate degradation II (aerobic)
- L-Aspartate -> NH3 + Fumarate in the cytosol. L-Aspartate ammonia-lyase (EC 4.3.1.1), encoded by KQ958184_1_42 or KQ958206_1_175.

L-aspartate degradation III (anaerobic)
- L-Aspartate -> NH3 + Fumarate in the cytosol. L-Aspartate ammonia-lyase (EC 4.3.1.1), encoded by KQ958184_1_42 or KQ958206_1_175.

PWY-8419
- L-Aspartate -> NH3 + Fumarate in the cytosol. L-Aspartate ammonia-lyase (EC 4.3.1.1), encoded by KQ958184_1_42 or KQ958206_1_175.

sulfate activation for sulfonation
- ATP + Sulfate <-> PPi + APS in the cytosol. ATP:sulfate adenylyltransferase (EC 2.7.7.4), encoded by KQ958205_1_12 and KQ958205_1_13.
- ATP + Selenate -> PPi + H+ + Adenylylselenate in the cytosol. ATP:selenate adenylyltransferase (EC 2.7.7.4), encoded by KQ958205_1_12 and KQ958205_1_13.

assimilatory sulfate reduction III
- ATP + Sulfate <-> PPi + APS in the cytosol. ATP:sulfate adenylyltransferase (EC 2.7.7.4), encoded by KQ958205_1_12 and KQ958205_1_13.
- ATP + Selenate -> PPi + H+ + Adenylylselenate in the cytosol. ATP:selenate adenylyltransferase (EC 2.7.7.4), encoded by KQ958205_1_12 and KQ958205_1_13.

selenate reduction
- ATP + Sulfate <-> PPi + APS in the cytosol. ATP:sulfate adenylyltransferase (EC 2.7.7.4), encoded by KQ958205_1_12 and KQ958205_1_13.
- ATP + Selenate -> PPi + H+ + Adenylylselenate in the cytosol. ATP:selenate adenylyltransferase (EC 2.7.7.4), encoded by KQ958205_1_12 and KQ958205_1_13.

PWY1ZNC-1
- ATP + Sulfate <-> PPi + APS in the cytosol. ATP:sulfate adenylyltransferase (EC 2.7.7.4), encoded by KQ958205_1_12 and KQ958205_1_13.
- ATP + Selenate -> PPi + H+ + Adenylylselenate in the cytosol. ATP:selenate adenylyltransferase (EC 2.7.7.4), encoded by KQ958205_1_12 and KQ958205_1_13.

SO4ASSIM-PWY2
- ATP + Sulfate <-> PPi + APS in the cytosol. ATP:sulfate adenylyltransferase (EC 2.7.7.4), encoded by KQ958205_1_12 and KQ958205_1_13.
- ATP + Selenate -> PPi + H+ + Adenylylselenate in the cytosol. ATP:selenate adenylyltransferase (EC 2.7.7.4), encoded by KQ958205_1_12 and KQ958205_1_13.

assimilatory sulfate reduction II
- ATP + Sulfate <-> PPi + APS in the cytosol. ATP:sulfate adenylyltransferase (EC 2.7.7.4), encoded by KQ958205_1_12 and KQ958205_1_13.
- ATP + Selenate -> PPi + H+ + Adenylylselenate in the cytosol. ATP:selenate adenylyltransferase (EC 2.7.7.4), encoded by KQ958205_1_12 and KQ958205_1_13.

5,6-dimethylbenzimidazole biosynthesis I (aerobic)
- Riboflavin + ATP -> H+ + ADP + FMN in the cytosol. ATP:riboflavin 5'-phosphotransferase (EC 2.7.1.26), encoded by KQ958203_1_33.

roseoflavin biosynthesis
- Riboflavin + ATP -> H+ + ADP + FMN in the cytosol. ATP:riboflavin 5'-phosphotransferase (EC 2.7.1.26), encoded by KQ958203_1_33.

PWY4
- H2O + L-Arginine -> NH3 + Citrulline in the cytosol. L-Arginine iminohydrolase (EC 3.5.3.6), no gene assigned.

L-arginine degradation IV (arginine decarboxylase/agmatine deiminase pathway)
- H+ + L-Arginine -> CO2 + Agmatine in the cytosol. L-arginine carboxy-lyase (agmatine-forming) (EC 4.1.1.19), encoded by KQ958144_1_53 or KQ958147_1_41.
- H2O + 2 H+ + N-Carbamoylputrescine -> CO2 + NH3 + Putrescine in the cytosol. N-Carbamoylputrescine amidohydrolase (EC 3.5.1.53), encoded by KQ958203_1_4.

putrescine biosynthesis I
- H+ + L-Arginine -> CO2 + Agmatine in the cytosol. L-arginine carboxy-lyase (agmatine-forming) (EC 4.1.1.19), encoded by KQ958144_1_53 or KQ958147_1_41.

putrescine biosynthesis II
- H+ + L-Arginine -> CO2 + Agmatine in the cytosol. L-arginine carboxy-lyase (agmatine-forming) (EC 4.1.1.19), encoded by KQ958144_1_53 or KQ958147_1_41.
- H2O + 2 H+ + N-Carbamoylputrescine -> CO2 + NH3 + Putrescine in the cytosol. N-Carbamoylputrescine amidohydrolase (EC 3.5.1.53), encoded by KQ958203_1_4.

arginine dependent acid resistance
- H+ + L-Arginine -> CO2 + Agmatine in the cytosol. L-arginine carboxy-lyase (agmatine-forming) (EC 4.1.1.19), encoded by KQ958144_1_53 or KQ958147_1_41.

L-arginine degradation III (arginine decarboxylase/agmatinase pathway)
- H+ + L-Arginine -> CO2 + Agmatine in the cytosol. L-arginine carboxy-lyase (agmatine-forming) (EC 4.1.1.19), encoded by KQ958144_1_53 or KQ958147_1_41.

D-cycloserine biosynthesis
- Acetyl-CoA + L-Serine -> CoA + O-Acetyl-L-serine in the cytosol. acetyl-CoA:L-serine O-acetyltransferase (EC 2.3.1.30), encoded by KQ958189_1_11.

formaldehyde oxidation IV (thiol-independent)
- H2O + NAD + Formaldehyde -> 2 H+ + NADH + Formate in the cytosol. Formaldehyde:NAD+ oxidoreductase (EC 1.2.1.46), encoded by KQ958206_1_13 or KQ958207_1_45.

thiamine diphosphate biosynthesis II (Bacillus)
- H+ + ATP + Thiamine phosphate -> TPP + ADP in the cytosol. ATP:thiamin-phosphate phosphotransferase (EC 2.7.4.16), encoded by KQ958172_1_50.

thiamine diphosphate biosynthesis I (E. coli)
- H+ + ATP + Thiamine phosphate -> TPP + ADP in the cytosol. ATP:thiamin-phosphate phosphotransferase (EC 2.7.4.16), encoded by KQ958172_1_50.

thiamine salvage I
- H+ + ATP + Thiamine phosphate -> TPP + ADP in the cytosol. ATP:thiamin-phosphate phosphotransferase (EC 2.7.4.16), encoded by KQ958172_1_50.

L-homophenylalanine biosynthesis
- 2-Oxoglutarate + L-Phenylalanine <-> L-Glutamate + Phenylpyruvate in the cytosol. L-Phenylalanine:2-oxoglutarate aminotransferase (EC 2.6.1.1, 2.6.1.57, 2.6.1.27), encoded by KQ958192_1_23 or KQ958201_1_49 or KQ958203_1_5 or KQ958206_1_50.

4-aminobutanoate degradation I
- H2O + NAD + 4-Oxobutanoate -> 2 H+ + NADH + Succinate in the cytosol. Succinate-semialdehyde:NAD+ oxidoreductase (EC 1.2.1.24), encoded by KQ958206_1_13 or KQ958207_1_45.

N-methylpyrrolidone degradation
- H2O + NAD + 4-Oxobutanoate -> 2 H+ + NADH + Succinate in the cytosol. Succinate-semialdehyde:NAD+ oxidoreductase (EC 1.2.1.24), encoded by KQ958206_1_13 or KQ958207_1_45.

4-hydroxyphenylacetate degradation
- H2O + NADP + 4-Oxobutanoate -> 2 H+ + NADPH + Succinate in the cytosol. Succinate-semialdehyde:NADP+ oxidoreductase (EC 1.2.1.79), encoded by KQ958206_1_13 or KQ958207_1_45.
- H2O + NAD + 5-Carboxymethyl-2-hydroxymuconic semialdehyde <-> 2 H+ + NADH + 5-Carboxymethyl-2-hydroxymuconate in the cytosol. 5-carboxymethyl-2-hydroxymuconic-semialdehyde:NAD+ oxidoreductase (EC 1.2.1.60), encoded by KQ958206_1_13 or KQ958207_1_45.

4-aminobutanoate degradation II
- H2O + NADP + 4-Oxobutanoate -> 2 H+ + NADPH + Succinate in the cytosol. Succinate-semialdehyde:NADP+ oxidoreductase (EC 1.2.1.79), encoded by KQ958206_1_13 or KQ958207_1_45.

nicotine degradation II (pyrrolidine pathway)
- H2O + NADP + 4-Oxobutanoate -> 2 H+ + NADPH + Succinate in the cytosol. Succinate-semialdehyde:NADP+ oxidoreductase (EC 1.2.1.79), encoded by KQ958206_1_13 or KQ958207_1_45.

jadomycin biosynthesis
- ATP + Acetyl-CoA + H2CO3 -> Phosphate + H+ + ADP + Malonyl-CoA in the cytosol. Acetyl-CoA:carbon-dioxide ligase (ADP-forming) (EC 6.4.1.2), encoded by KQ958155_1_11 and (KQ958179_1_11 or KQ958207_1_16).

mannitol degradation I
- NAD + D-mannitol-1-phosphate <-> H+ + NADH + D-fructose-6-phosphate in the cytosol. D-Mannitol-1-phosphate:NAD+ 5-oxidoreductase (EC 1.1.1.17), encoded by KQ958144_1_71.
- NAD + D-mannitol-1-phosphate <-> H+ + NADH + 6-O-phosphonato-beta-D-fructofuranose in the cytosol. D-Mannitol-1-phosphate:NAD+ 5-oxidoreductase (EC 1.1.1.17), encoded by KQ958144_1_71.

3-oxoadipate degradation
- CoA + 3-Oxoadipyl-CoA -> Acetyl-CoA + Succinyl-CoA in the cytosol. Succinyl-CoA:acetyl-CoA C-acyltransferase (EC 2.3.1.16, 2.3.1.9), encoded by KQ958188_1_35 or KQ958188_1_36.

4-methylcatechol degradation (ortho cleavage)
- CoA + 3-Oxoadipyl-CoA -> Acetyl-CoA + Succinyl-CoA in the cytosol. Succinyl-CoA:acetyl-CoA C-acyltransferase (EC 2.3.1.16, 2.3.1.9), encoded by KQ958188_1_35 or KQ958188_1_36.

trehalose degradation I (low osmolarity)
- H2O + Trehalose 6-phosphate -> D-Glucose + D-glucose-6-phosphate in the cytosol. alpha,alpha-Trehalose-6-phosphate phosphoglucohydrolase (EC 3.2.1.93), encoded by KQ958143_1_77.
- H2O + Trehalose 6-phosphate -> beta-D-Glucose 6-phosphate + beta-D-Glucose in the cytosol. R06113 (EC 3.2.1.93), encoded by KQ958143_1_77.

glycerol degradation I
- ATP + Glycerol -> H+ + ADP + Glycerol-3-phosphate in the cytosol. ATP:glycerol 3-phosphotransferase (EC 2.7.1.30), encoded by KQ958189_1_18 or KQ958206_1_187.
- Glycerol [cytosol] <-> Glycerol [extracellular space]. glycerol transport in/out via diffusion reversible, no gene assigned.

L-cysteine degradation III
- 2-Oxoglutarate + L-Cysteine <-> L-Glutamate + Mercaptopyruvate in the cytosol. L-Cysteine:2-oxoglutarate aminotransferase (EC 2.6.1.1, 2.6.1.57, 2.6.1.27), encoded by KQ958192_1_23 or KQ958201_1_49 or KQ958203_1_5 or KQ958206_1_50.

PWY3
- H2O + Cys-Gly -> Glycine + L-Cysteine in the cytosol. L-cysteinylglycine dipeptidase (EC 3.4.11.1), encoded by KQ958161_1_41 or KQ958201_1_38.
- H2O + R-S-Cysteinylglycine <-> H+ + Glycine + R-S-Alanine in the cytosol. rxn12003 (EC 3.4.11.1), encoded by KQ958201_1_38.

beta-alanine degradation II
- L-Alanine + 3-Oxopropanoate <-> Pyruvate + beta-Alanine in the cytosol. L-Alanine:3-oxopropanoate aminotransferase (EC 2.6.1.18), encoded by KQ958161_1_21.
- L-Alanine + 3-Oxo-2-methylpropanoate <-> Pyruvate + L-3-Amino-isobutyrate in the cytosol. L-Alanine:3-oxopropanoate aminotransferase (EC 2.6.1.18), encoded by KQ958161_1_21.

glycine biosynthesis I
- H2O + Glycine + 5-10-Methylenetetrahydrofolate <-> L-Serine + Tetrahydrofolate in the cytosol. 5,10-Methylenetetrahydrofolate:glycine hydroxymethyltransferase (EC 2.1.2.1), no gene assigned.
- L-Serine + H4MPT -> H2O + Glycine + 5,10-Methylenetetrahydromethanopterin in the cytosol. 5,10-methylenetetrahydromethanopterin:glycine hydroxymethyltransferase (EC 2.1.2.1), no gene assigned. Closed in the default model.

pyrimidine nucleobases salvage I
- Uracil + PRPP -> PPi + H+ + UMP in the cytosol. UMP:diphosphate phospho-alpha-D-ribosyltransferase (EC 2.4.2.9), encoded by KQ958162_1_6 or KQ958184_1_10.

4-hydroxy-2(1H)-quinolone biosynthesis
- NH3 + Chorismate -> H2O + H+ + Pyruvate + Anthranilate in the cytosol. chorismate pyruvate-lyase (amino-accepting; anthranilate-forming) (EC 4.1.3.27), encoded by (KQ958195_1_11 or KQ958210_1_39) and KQ958210_1_40.
- L-Glutamine + Chorismate -> H+ + Pyruvate + L-Glutamate + Anthranilate in the cytosol. Chorismate pyruvate-lyase (amino-accepting) (EC 4.1.3.27), encoded by (KQ958195_1_11 or KQ958210_1_39) and KQ958210_1_40.

glycerol degradation V
- NAD + Glycerol <-> H+ + NADH + Glycerone in the cytosol. glycerol:NAD+ 2-oxidoreductase (EC 1.1.1.6), encoded by KQ958147_1_37 or KQ958206_1_190.

glycerol degradation II
- NAD + Glycerol <-> H+ + NADH + Glycerone in the cytosol. glycerol:NAD+ 2-oxidoreductase (EC 1.1.1.6), encoded by KQ958147_1_37 or KQ958206_1_190.

cytidine-5'-diphosphate-glycerol biosynthesis
- NAD + Glycerol <-> H+ + NADH + D-Glyceraldehyde in the cytosol. Glycerol:NAD+ oxidoreductase (EC 1.1.1.21), encoded by KQ958145_1_23 or KQ958145_1_24 or KQ958172_1_21 or KQ958206_1_190 or KQ958211_1_16.

PRPP biosynthesis
- ATP + ribose-5-phosphate -> H+ + AMP + PRPP in the cytosol. ATP:D-ribose-5-phosphate diphosphotransferase (EC 2.7.6.1), encoded by KQ958210_1_31.
- ATP + alpha-D-Ribose 5-phosphate -> H+ + AMP + PRPP in the cytosol. ATP:D-ribose-5-phosphate diphosphotransferase (EC 2.7.6.1), encoded by KQ958210_1_31.

RIB5PISOM-RXN-PWY
- ribose-5-phosphate <-> D-Ribulose5-phosphate in the cytosol. D-ribose-5-phosphate aldose-ketose-isomerase (EC 5.3.1.6), no gene assigned.
- alpha-D-Ribose 5-phosphate <-> D-Ribulose5-phosphate in the cytosol. D-ribose-5-phosphate aldose-ketose-isomerase (EC 5.3.1.6), no gene assigned.

GAPDHSYNEC-RXN-PWY
- Phosphate + NAD + Glyceraldehyde3-phosphate <-> H+ + NADH + 1,3-Bisphospho-D-glycerate in the cytosol. D-Glyceraldehyde-3-phosphate:NAD+ oxidoreductase(phosphorylating) (EC 1.2.1.12), encoded by KQ958144_1_62.
- H+ + NADPH + 1,3-Bisphospho-D-glycerate -> Phosphate + NADP + Glyceraldehyde3-phosphate in the cytosol. D-Glyceraldehyde-3-phosphate:NADP+ oxidoreductase(phosphorylating) (EC 1.2.1.13), encoded by KQ958144_1_62.

D-galactonate degradation
- 2-Dehydro-3-deoxy-D-galactonate 6-phosphate <-> Pyruvate + Glyceraldehyde3-phosphate in the cytosol. 2-dehydro-3-deoxy-D-galactonate-6-phosphate D-glyceraldehyde-3-phosphate-lyase (pyruvate-forming) (EC 4.1.2.55, 4.1.2.14), no gene assigned.
- D-Galactonate -> H2O + 2-Dehydro-3-deoxy-D-galactonate in the cytosol. D-Galactonate hydro-lyase (EC 4.2.1.140, 4.2.1.6), encoded by KQ958143_1_22 or KQ958147_1_26.

L-glucose degradation
- 2-Dehydro-3-deoxy-D-galactonate 6-phosphate <-> Pyruvate + Glyceraldehyde3-phosphate in the cytosol. 2-dehydro-3-deoxy-D-galactonate-6-phosphate D-glyceraldehyde-3-phosphate-lyase (pyruvate-forming) (EC 4.1.2.55, 4.1.2.14), no gene assigned.